Porphyrin metabolism - Bifidobacterium longum subsp. infantis ATCC 15697 (JGI)
KEGG pathway bln00860
Organism: Bifidobacterium longum subsp. infantis ATCC 15697 (JGI) (Prokaryotes > Bacteria > Actinomycetota > Bifidobacterium)
Genes are placed on KEGG's reference pathway by orthology. The organism may not use every step.
Class: Metabolism > Metabolism of cofactors and vitamins

Reactions
L-Glutamate => L-Glutamyl-tRNA(Glu). tRNA(Glu) + L-Glutamate + ATP <=> L-Glutamyl-tRNA(Glu) + Diphosphate + AMP (R05578, EC 6.1.1.17). Catalysed by glutamyl-tRNA synthetase: Blon_0191.
Uroporphyrinogen III => Coproporphyrinogen III. Uroporphyrinogen III <=> Coproporphyrinogen III + 4 CO2 (R03197, EC 4.1.1.37). Catalysed by uroporphyrinogen decarboxylase: Blon_0752.
Uroporphyrinogen I => Coproporphyrinogen I. Uroporphyrinogen I <=> Coproporphyrinogen I + 4 CO2 (R04972, EC 4.1.1.37). Catalysed by uroporphyrinogen decarboxylase: Blon_0752.
